# Biosynthesis of cofactors - Cereibacter azotoformans (part 1 of 2)
KEGG pathway cazt01240
Organism: Cereibacter azotoformans (Prokaryotes > Bacteria > Alphaproteobacteria > Cereibacter)
Derived from the reference map by orthology, which does not show that the pathway is active here.
Class: Pathway map

[Pyrimidine ribonucleotide biosynthesis, UMP => UDP/UTP,CDP/CTP (module M00052, complete in this genome)]
1. UMP <=> UDP. ATP + UMP <=> ADP + UDP (R00158, EC 2.7.4.22). Catalysed by uridylate kinase: pyrH (LV780_09670).
2. UDP <=> UTP. ATP + UDP <=> ADP + UTP (R00156, EC 2.7.4.6). Catalysed by nucleoside-diphosphate kinase: ndk (LV780_05275).
3. UTP => CTP. ATP + UTP + Ammonia <=> ADP + Orthophosphate + CTP (R00571, EC 6.3.4.2). Catalysed by CTP synthase: LV780_03635. Alternatively: ATP + UTP + L-Glutamine + H2O <=> ADP + Orthophosphate + CTP + L-Glutamate (R00573, EC 6.3.4.2). Catalysed by CTP synthase: LV780_03635.
4. CTP <=> CDP. ATP + CDP <=> ADP + CTP (R00570, EC 2.7.4.6). Catalysed by nucleoside-diphosphate kinase: ndk.

[Coenzyme A biosynthesis, pantothenate => CoA (module M00120, complete in this genome)]
1. Pantothenate => D-4'-Phosphopantothenate. ATP + Pantothenate <=> ADP + D-4'-Phosphopantothenate (R03018, EC 2.7.1.33). Catalysed by type III pantothenate kinase: LV780_08840.
2. D-4'-Phosphopantothenate => (R)-4'-Phosphopantothenoyl-L-cysteine. CTP + D-4'-Phosphopantothenate + L-Cysteine <=> CMP + Diphosphate + (R)-4'-Phosphopantothenoyl-L-cysteine (R04231, EC 6.3.2.5). Catalysed by phosphopantothenoylcysteine decarboxylase / phosphopantothenate---cysteine ligase: coaBC (LV780_02115).
3. (R)-4'-Phosphopantothenoyl-L-cysteine => Pantetheine 4'-phosphate. (R)-4'-Phosphopantothenoyl-L-cysteine <=> Pantetheine 4'-phosphate + CO2 (R03269, EC 4.1.1.36). Catalysed by phosphopantothenoylcysteine decarboxylase / phosphopantothenate---cysteine ligase: coaBC.
4. Pantetheine 4'-phosphate => Dephospho-CoA. ATP + Pantetheine 4'-phosphate <=> Diphosphate + Dephospho-CoA (R03035, EC 2.7.7.3). Catalysed by pantetheine-phosphate adenylyltransferase: coaD (LV780_06275).
5. Dephospho-CoA => CoA. ATP + Dephospho-CoA <=> ADP + CoA (R00130, EC 2.7.1.24). Catalysed by dephospho-CoA kinase: coaE (LV780_14680).

[Molybdenum cofactor biosynthesis, GTP => molybdenum cofactor (module M00880, complete in this genome)]
1. GTP => (8S)-3',8-Cyclo-7,8-dihydroguanosine 5'-triphosphate. GTP + S-Adenosyl-L-methionine + Reduced acceptor <=> (8S)-3',8-Cyclo-7,8-dihydroguanosine 5'-triphosphate + 5'-Deoxyadenosine + L-Methionine + Acceptor (R09394, EC 4.1.99.22). Catalysed by GTP 3',8-cyclase: moaA (LV780_07140).
2. (8S)-3',8-Cyclo-7,8-dihydroguanosine 5'-triphosphate => Precursor Z. (8S)-3',8-Cyclo-7,8-dihydroguanosine 5'-triphosphate + H2O <=> Precursor Z + Diphosphate (R11372, EC 4.6.1.17). Catalysed by cyclic pyranopterin monophosphate synthase: moaC (LV780_12145).
3. Precursor Z => Molybdopterin. Precursor Z + 2 Thiocarboxy-[sulfur-carrier protein] <=> Molybdopterin + 2 Sulfur-carrier protein (R09395, EC 2.8.1.12). Catalysed by molybdopterin synthase catalytic subunit: LV780_13635.
4. Molybdopterin => Adenylated molybdopterin. ATP + Molybdopterin <=> Diphosphate + Adenylated molybdopterin (R09726, EC 2.7.7.75). Catalysed by molybdopterin adenylyltransferase: mog (LV780_12570).
5. Adenylated molybdopterin => Molybdoenzyme molybdenum cofactor. Adenylated molybdopterin + Molybdate <=> Molybdoenzyme molybdenum cofactor + AMP + H2O (R09735, EC 2.10.1.1). Catalysed by molybdopterin molybdotransferase: LV780_12150.

[Adenine ribonucleotide biosynthesis, IMP => ADP,ATP (module M00049, complete in this genome)]
1. IMP => N6-(1,2-Dicarboxyethyl)-AMP. GTP + IMP + L-Aspartate <=> GDP + Orthophosphate + N6-(1,2-Dicarboxyethyl)-AMP (R01135, EC 6.3.4.4). Catalysed by adenylosuccinate synthase: LV780_03645.
2. N6-(1,2-Dicarboxyethyl)-AMP => AMP. N6-(1,2-Dicarboxyethyl)-AMP <=> Fumarate + AMP (R01083, EC 4.3.2.2). Catalysed by adenylosuccinate lyase: purB (LV780_10280).
3. AMP => ADP. ATP + AMP <=> 2 ADP (R00127, EC 2.7.4.3). Catalysed by adenylate kinase: LV780_02240, LV780_11510.
4. ADP => ATP. ATP + NDP <=> ADP + Nucleoside triphosphate (R00331, EC 2.7.4.6). Catalysed by nucleoside-diphosphate kinase: ndk.

[C1-unit interconversion, prokaryotes (module M00140, complete in this genome)]
1. Tetrahydrofolate => 5,10-Methylenetetrahydrofolate. 5,10-Methylenetetrahydrofolate + Glycine + H2O <=> Tetrahydrofolate + L-Serine (R00945, EC 2.1.2.1). Catalysed by glycine hydroxymethyltransferase: LV780_01560.
2. 5,10-Methylenetetrahydrofolate <=> 5,10-Methenyltetrahydrofolate. 5,10-Methylenetetrahydrofolate + NADP+ <=> 5,10-Methenyltetrahydrofolate + NADPH (R01220, EC 1.5.1.5). Catalysed by methylenetetrahydrofolate dehydrogenase (NADP+) / methenyltetrahydrofolate cyclohydrolase: folD (LV780_02560).
3. 5,10-Methenyltetrahydrofolate <=> 10-Formyltetrahydrofolate. 5,10-Methenyltetrahydrofolate + H2O <=> 10-Formyltetrahydrofolate + H+ (R01655, EC 3.5.4.9). Catalysed by methylenetetrahydrofolate dehydrogenase (NADP+) / methenyltetrahydrofolate cyclohydrolase: folD.
4. 10-Formyltetrahydrofolate => Tetrahydrofolate. Tetrahydrofolate + Formate + ATP <=> ADP + Orthophosphate + 10-Formyltetrahydrofolate (R00943, EC 6.3.4.3). Catalysed by formate--tetrahydrofolate ligase: LV780_02550.

[Lipoic acid biosynthesis, plants and bacteria, octanoyl-ACP => dihydrolipoyl-E2/H (module M00881, complete in this genome)]
1. Octanoyl-[acp] => [Lipoyl-carrier protein E2]-N6-octanoyl-L-lysine. Octanoyl-[acp] + Lipoyl-carrier protein E2 <=> [Lipoyl-carrier protein E2]-N6-octanoyl-L-lysine + Acyl-carrier protein (R12427, EC 2.3.1.181). Catalysed by lipoyl(octanoyl) transferase: lipB (LV780_03045).
2. [Lipoyl-carrier protein E2]-N6-octanoyl-L-lysine => Enzyme N6-(dihydrolipoyl)lysine. [Lipoyl-carrier protein E2]-N6-octanoyl-L-lysine + [Fe-S] cluster scaffold protein carrying a [4Fe-4S]2+ cluster + 2 S-Adenosyl-L-methionine + 2 Reduced [2Fe-2S] ferredoxin + 8 H+ <=> Enzyme N6-(dihydrolipoyl)lysine + [Fe-S] cluster scaffold protein + 2 Hydrogen sulfide + 4 Fe2+ + 2 L-Methionine + 2 5'-Deoxyadenosine + 2 Oxidized [2Fe-2S] ferredoxin (R12423, EC 2.8.1.8). Catalysed by lipoyl synthase: lipA (LV780_04550).
3. From the substrate of step 1: Octanoyl-[acp] => [Glycine cleavage system H]-N6-octanoyl-L-lysine. Octanoyl-[acp] + Glycine cleavage system H <=> [Glycine cleavage system H]-N6-octanoyl-L-lysine + Acyl-carrier protein (R12428, EC 2.3.1.181). Catalysed by lipoyl(octanoyl) transferase: lipB.
4. [Glycine cleavage system H]-N6-octanoyl-L-lysine => Dihydrolipoylprotein. [Glycine cleavage system H]-N6-octanoyl-L-lysine + [Fe-S] cluster scaffold protein carrying a [4Fe-4S]2+ cluster + 2 S-Adenosyl-L-methionine + 2 Reduced [2Fe-2S] ferredoxin + 8 H+ <=> Dihydrolipoylprotein + [Fe-S] cluster scaffold protein + 2 Hydrogen sulfide + 4 Fe2+ + 2 L-Methionine + 2 5'-Deoxyadenosine + 2 Oxidized [2Fe-2S] ferredoxin (R12424, EC 2.8.1.8). Catalysed by lipoyl synthase: lipA.

[Glutathione biosynthesis, glutamate => glutathione (module M00118, complete in this genome)]
1. L-Glutamate => gamma-L-Glutamyl-L-cysteine. ATP + L-Glutamate + L-Cysteine <=> ADP + Orthophosphate + gamma-L-Glutamyl-L-cysteine (R00894, EC 6.3.2.2). Catalysed by glutamate---cysteine ligase: LV780_00880.
2. gamma-L-Glutamyl-L-cysteine => Glutathione. ATP + gamma-L-Glutamyl-L-cysteine + Glycine <=> ADP + Orthophosphate + Glutathione (R00497, EC 6.3.2.3). Catalysed by glutathione synthase: gshB (LV780_02055).

[Heme biosynthesis, plants and bacteria, glutamate => heme (module M00121, partly present)]
1. L-Glutamate => L-Glutamyl-tRNA(Glu). tRNA(Glu) + L-Glutamate + ATP <=> L-Glutamyl-tRNA(Glu) + Diphosphate + AMP (R05578, EC 6.1.1.17). Catalysed by glutamyl-tRNA synthetase: gltX (LV780_01700), gltX (LV780_12165).
2. L-Glutamyl-tRNA(Glu) => (S)-4-Amino-5-oxopentanoate. Reaction R04109. No gene is listed for this step.
3. (S)-4-Amino-5-oxopentanoate => 5-Aminolevulinate. 5-Aminolevulinate <=> (S)-4-Amino-5-oxopentanoate (R02272, EC 5.4.3.8). Catalysed by glutamate-1-semialdehyde 2,1-aminomutase: LV780_12620.
4. 5-Aminolevulinate => Porphobilinogen. 2 5-Aminolevulinate <=> Porphobilinogen + 2 H2O (R00036, EC 4.2.1.24). Catalysed by porphobilinogen synthase: hemB (LV780_06730).
5. Porphobilinogen => Hydroxymethylbilane. 4 Porphobilinogen + H2O <=> Hydroxymethylbilane + 4 Ammonia (R00084, EC 2.5.1.61). Catalysed by hydroxymethylbilane synthase: hemC (LV780_02460).
6. Hydroxymethylbilane => Uroporphyrinogen III. Hydroxymethylbilane <=> Uroporphyrinogen III + H2O (R03165, EC 4.2.1.75). Catalysed by uroporphyrinogen-III synthase: LV780_13325, LV780_21450.
7. Uroporphyrinogen III => Coproporphyrinogen III. Uroporphyrinogen III <=> Coproporphyrinogen III + 4 CO2 (R03197, EC 4.1.1.37). Catalysed by uroporphyrinogen decarboxylase: hemE (LV780_02455).
8. Coproporphyrinogen III => Protoporphyrinogen IX. Coproporphyrinogen III + Oxygen <=> Protoporphyrinogen IX + 2 CO2 + 2 H2O (R03220, EC 1.3.3.3). Catalysed by coproporphyrinogen III oxidase: hemF (LV780_02445). Alternatively: Coproporphyrinogen III + 2 S-Adenosyl-L-methionine <=> Protoporphyrinogen IX + 2 CO2 + 2 L-Methionine + 2 5'-Deoxyadenosine (R06895, EC 1.3.98.3). Catalysed by oxygen-independent coproporphyrinogen III oxidase: hemN (LV780_02360), hemN (LV780_04230).
9. Protoporphyrinogen IX => Protoporphyrin. Protoporphyrinogen IX + 3 Acceptor <=> Protoporphyrin + 3 Reduced acceptor (R12605, EC 1.3.99.-). Catalysed by protoporphyrinogen IX oxidase: hemJ (LV780_14695), LV780_17400.
10. Protoporphyrin => Heme. Protoporphyrin + Fe2+ <=> Heme + 2 H+ (R00310, EC 4.98.1.1). Catalysed by protoporphyrin/coproporphyrin ferrochelatase: hemH (LV780_14865).

[Cobalamin biosynthesis, aerobic, uroporphyrinogen III => precorrin 2 => cobyrinate a,c-diamide (module M00925, partly present)]
1. Uroporphyrinogen III => Precorrin 2. 2 S-Adenosyl-L-methionine + Uroporphyrinogen III <=> 2 S-Adenosyl-L-homocysteine + Precorrin 2 (R03194, EC 2.1.1.107). Catalysed by uroporphyrin-III C-methyltransferase: cobA (LV780_01490), cobA (LV780_06885).
2. Precorrin 2 => Precorrin 3A. S-Adenosyl-L-methionine + Precorrin 2 <=> S-Adenosyl-L-homocysteine + Precorrin 3A + H+ (R03948, EC 2.1.1.130). Catalysed by precorrin-2/cobalt-factor-2 C20-methyltransferase: LV780_06855.
3. Precorrin 3A => Precorrin 3B. Reaction R05217. No gene is listed for this step.
4. Precorrin 3B => Precorrin 4. S-Adenosyl-L-methionine + Precorrin 3B <=> S-Adenosyl-L-homocysteine + Precorrin 4 (R05180, EC 2.1.1.131). Catalysed by precorrin-3B C17-methyltransferase / cobalt-factor III methyltransferase: cobJ (LV780_06860).
5. Precorrin 4 => Precorrin 5. S-Adenosyl-L-methionine + Precorrin 4 <=> S-Adenosyl-L-homocysteine + Precorrin 5 (R05181, EC 2.1.1.133). Catalysed by precorrin-4/cobalt-precorrin-4 C11-methyltransferase: cobM (LV780_06880).
6. Precorrin 5 => Precorrin 6X. Precorrin 6X + Acetate + S-Adenosyl-L-homocysteine <=> Precorrin 5 + S-Adenosyl-L-methionine + H2O (R05219, EC 2.1.1.152). Catalysed by precorrin-6A synthase: cobF (LV780_06890).
7. Precorrin 6X => Precorrin 6Y. Precorrin 6Y + NADP+ <=> Precorrin 6X + NADPH + H+ (R05150, EC 1.3.1.54). Catalysed by precorrin-6A/cobalt-precorrin-6A reductase: LV780_06865.
8. Precorrin 6Y => Precorrin 8X. 2 S-Adenosyl-L-methionine + Precorrin 6Y <=> 2 S-Adenosyl-L-homocysteine + Precorrin 8X + CO2 (R05149, EC 2.1.1.132). Catalysed by precorrin-6B C5,15-methyltransferase / cobalt-precorrin-6B C5,C15-methyltransferase: cbiE (LV780_06870).
9. Precorrin 8X <=> Hydrogenobyrinate (R05177, EC 5.4.99.61). Catalysed by precorrin-8X/cobalt-precorrin-8 methylmutase: LV780_06850.
10. Hydrogenobyrinate => Hydrogenobyrinate a,c diamide. Hydrogenobyrinate + 2 L-Glutamine + 2 ATP + 2 H2O <=> Hydrogenobyrinate a,c diamide + 2 Orthophosphate + 2 L-Glutamate + 2 ADP (R05224, EC 6.3.5.9). Catalysed by cobyrinic acid a,c-diamide synthase: LV780_21400.
11. Hydrogenobyrinate a,c diamide => Cob(II)yrinate a,c diamide. Hydrogenobyrinate a,c diamide + Cobalt ion + ATP + H2O <=> Cob(II)yrinate a,c diamide + Orthophosphate + ADP + H+ (R05227, EC 6.6.1.2). Catalysed by cobaltochelatase CobN: cobN (LV780_06845); cobaltochelatase CobS: cobS (LV780_12245); cobaltochelatase CobT: cobT (LV780_12260).

[Cobalamin biosynthesis, anaerobic, uroporphyrinogen III => sirohydrochlorin => cobyrinate a,c-diamide (module M00924, partly present)]
1. Uroporphyrinogen III => Precorrin 2. Reaction R03194 (cobA), as in step 1 of module M00925.
2. Precorrin 2 => Sirohydrochlorin. Reaction R03947. No gene is listed for this step.
3. Sirohydrochlorin => Cobalt-sirohydrochlorin. Reaction R05807. No gene is listed for this step.
4. Cobalt-sirohydrochlorin => Cobalt-factor III. Cobalt-sirohydrochlorin + S-Adenosyl-L-methionine <=> Cobalt-factor III + S-Adenosyl-L-homocysteine (R05808, EC 2.1.1.151). Catalysed by precorrin-2/cobalt-factor-2 C20-methyltransferase: LV780_06855.
5. Cobalt-factor III => Cobalt-precorrin 4. S-Adenosyl-L-methionine + Cobalt-factor III + Reduced acceptor <=> S-Adenosyl-L-homocysteine + Cobalt-precorrin 4 + Acceptor (R11580, EC 2.1.1.272). Catalysed by precorrin-3B C17-methyltransferase / cobalt-factor III methyltransferase: cobJ.
6. Cobalt-precorrin 4 => Cobalt-precorrin 5A. Cobalt-precorrin 4 + S-Adenosyl-L-methionine <=> Cobalt-precorrin 5A + S-Adenosyl-L-homocysteine (R05810, EC 2.1.1.271). Catalysed by precorrin-4/cobalt-precorrin-4 C11-methyltransferase: cobM.
7. Cobalt-precorrin 5A => Cobalt-precorrin 5B. Cobalt-precorrin 5A + H2O <=> Cobalt-precorrin 5B + Acetaldehyde (R07772, EC 3.7.1.12). Catalysed by cobalt-precorrin 5A hydrolase: LV780_06875.
8. Cobalt-precorrin 5B => Cobalt-precorrin 6. Reaction R07773. No gene is listed for this step.
9. Cobalt-precorrin 6 => Cobalt-dihydro-precorrin 6. Cobalt-precorrin 6 + NADH + H+ <=> Cobalt-dihydro-precorrin 6 + NAD+ (R05812, EC 1.3.1.106). Catalysed by precorrin-6A/cobalt-precorrin-6A reductase: LV780_06865.
10. Cobalt-dihydro-precorrin 6 => Cobalt-precorrin 7. Cobalt-dihydro-precorrin 6 + S-Adenosyl-L-methionine <=> Cobalt-precorrin 7 + S-Adenosyl-L-homocysteine + CO2 (R07774, EC 2.1.1.196). Catalysed by precorrin-6B C5,15-methyltransferase / cobalt-precorrin-6B C5,C15-methyltransferase: cbiE.
11. Cobalt-precorrin 7 => Cobalt-precorrin 8. Cobalt-precorrin 7 + S-Adenosyl-L-methionine <=> Cobalt-precorrin 8 + S-Adenosyl-L-homocysteine (R07775, EC 2.1.1.289). Catalysed by precorrin-6B C5,15-methyltransferase / cobalt-precorrin-6B C5,C15-methyltransferase: cbiE.
12. Cobalt-precorrin 8 <=> Cobyrinate (R05814, EC 5.4.99.60). Catalysed by precorrin-8X/cobalt-precorrin-8 methylmutase: LV780_06850.
13. Cobyrinate => Cob(II)yrinate a,c diamide. Cobyrinate + 2 L-Glutamine + 2 ATP + 2 H2O <=> Cob(II)yrinate a,c diamide + 2 L-Glutamate + 2 ADP + 2 Orthophosphate (R05815, EC 6.3.5.11). Catalysed by cobyrinic acid a,c-diamide synthase: LV780_21400.

[Cobalamin biosynthesis, cobyrinate a,c-diamide => cobalamin (module M00122, partly present)]
1. Cob(II)yrinate a,c diamide => Adenosyl cobyrinate a,c diamide. 2 ATP + 2 Cob(II)yrinate a,c diamide + [Reduced NADPH---hemoprotein reductase] <=> 2 Triphosphate + 2 Adenosyl cobyrinate a,c diamide + [Oxidized NADPH---hemoprotein reductase] (R12184, EC 2.5.1.17). Catalysed by cob(I)alamin adenosyltransferase: LV780_11725; cob(I)alamin adenosyltransferase: cobO (LV780_06825).
2. Adenosyl cobyrinate a,c diamide => Adenosyl cobyrinate hexaamide. Adenosyl cobyrinate a,c diamide + 4 L-Glutamine + 4 ATP + 4 H2O <=> Adenosyl cobyrinate hexaamide + 4 L-Glutamate + 4 Orthophosphate + 4 ADP (R05225, EC 6.3.5.10). Catalysed by adenosylcobyric acid synthase: LV780_01710, LV780_20980, LV780_20985.
3. Adenosyl cobyrinate hexaamide => Adenosyl cobinamide. ATP + Adenosyl cobyrinate hexaamide + (R)-1-Aminopropan-2-ol <=> ADP + Orthophosphate + Adenosyl cobinamide (R07302, EC 6.3.1.10). Catalysed by cobalamin biosynthesis protein CobC: cobD (LV780_01745); adenosylcobinamide-phosphate synthase: cbiB (LV780_10705).
4. Adenosyl cobinamide => Adenosyl cobinamide phosphate. Adenosyl cobinamide + ATP <=> Adenosyl cobinamide phosphate + ADP (R05221, EC 2.7.1.156). Catalysed by adenosylcobinamide kinase / adenosylcobinamide-phosphate guanylyltransferase: cobU (LV780_02100). Alternatively: Adenosyl cobinamide + GTP <=> Adenosyl cobinamide phosphate + GDP (R06558, EC 2.7.1.156). Catalysed by adenosylcobinamide kinase / adenosylcobinamide-phosphate guanylyltransferase: cobU.
* Alternative to steps 3-4: Adenosyl cobyrinate hexaamide => Adenosyl cobinamide phosphate. Adenosyl cobyrinate hexaamide + D-1-Aminopropan-2-ol O-phosphate + ATP <=> Adenosyl cobinamide phosphate + ADP + Orthophosphate (R06529, EC 6.3.1.10). Catalysed by cobalamin biosynthesis protein CobC: cobD; adenosylcobinamide-phosphate synthase: cbiB.
5. Adenosyl cobinamide phosphate => Adenosine-GDP-cobinamide. Adenosyl cobinamide phosphate + GTP <=> Adenosine-GDP-cobinamide + Diphosphate (R05222, EC 2.7.7.62). Catalysed by adenosylcobinamide kinase / adenosylcobinamide-phosphate guanylyltransferase: cobU.
6. New starting compound: Dimethylbenzimidazole => N1-(5-Phospho-alpha-D-ribosyl)-5,6-dimethylbenzimidazole. Nicotinate D-ribonucleotide + Dimethylbenzimidazole <=> Nicotinate + N1-(5-Phospho-alpha-D-ribosyl)-5,6-dimethylbenzimidazole + H+ (R04148, EC 2.4.2.21). Catalysed by nicotinate-nucleotide--dimethylbenzimidazole phosphoribosyltransferase: cobT (LV780_04630).
7. N1-(5-Phospho-alpha-D-ribosyl)-5,6-dimethylbenzimidazole => alpha-Ribazole. Reaction R04594. No gene is listed for this step.
8. Adenosine-GDP-cobinamide + alpha-Ribazole => Cobamide coenzyme. Cobamide coenzyme + GMP <=> Adenosine-GDP-cobinamide + alpha-Ribazole (R05223, EC 2.7.8.26). Catalysed by adenosylcobinamide-GDP ribazoletransferase: cobS (LV780_04625).

[Riboflavin biosynthesis, plants and bacteria, GTP => riboflavin/FMN/FAD (module M00125, partly present)]
1. GTP => 2,5-Diamino-6-(5-phospho-D-ribosylamino)pyrimidin-4(3H)-one. GTP + 4 H2O <=> Formate + 2,5-Diamino-6-(5-phospho-D-ribosylamino)pyrimidin-4(3H)-one + 2 Orthophosphate (R00425, EC 3.5.4.25). Catalysed by GTP cyclohydrolase II: ribA (LV780_11985); 3,4-dihydroxy 2-butanone 4-phosphate synthase / GTP cyclohydrolase II: ribB (LV780_01890).
2. 2,5-Diamino-6-(5-phospho-D-ribosylamino)pyrimidin-4(3H)-one => 5-Amino-6-(5'-phosphoribosylamino)uracil. 2,5-Diamino-6-(5-phospho-D-ribosylamino)pyrimidin-4(3H)-one + H2O <=> 5-Amino-6-(5'-phosphoribosylamino)uracil + Ammonia (R03459, EC 3.5.4.26). Catalysed by diaminohydroxyphosphoribosylaminopyrimidine deaminase / 5-amino-6-(5-phosphoribosylamino)uracil reductase: ribD (LV780_03505).
3. 5-Amino-6-(5'-phosphoribosylamino)uracil => 5-Amino-6-(5'-phospho-D-ribitylamino)uracil. 5-Amino-6-(5'-phospho-D-ribitylamino)uracil + NADP+ <=> 5-Amino-6-(5'-phosphoribosylamino)uracil + NADPH + H+ (R03458, EC 1.1.1.193). Catalysed by diaminohydroxyphosphoribosylaminopyrimidine deaminase / 5-amino-6-(5-phosphoribosylamino)uracil reductase: ribD.
4. 5-Amino-6-(5'-phospho-D-ribitylamino)uracil => 5-Amino-6-(1-D-ribitylamino)uracil. Reaction R07280. No gene is listed for this step.
5. New starting compound: D-Ribulose 5-phosphate => L-3,4-Dihydroxybutan-2-one 4-phosphate. D-Ribulose 5-phosphate <=> L-3,4-Dihydroxybutan-2-one 4-phosphate + Formate (R07281, EC 4.1.99.12). Catalysed by 3,4-dihydroxy 2-butanone 4-phosphate synthase / GTP cyclohydrolase II: ribB.
6. 5-Amino-6-(1-D-ribitylamino)uracil + L-3,4-Dihydroxybutan-2-one 4-phosphate => 6,7-Dimethyl-8-(D-ribityl)lumazine. 5-Amino-6-(1-D-ribitylamino)uracil + L-3,4-Dihydroxybutan-2-one 4-phosphate <=> 6,7-Dimethyl-8-(D-ribityl)lumazine + 2 H2O + Orthophosphate (R04457, EC 2.5.1.78). Catalysed by 6,7-dimethyl-8-ribityllumazine synthase: LV780_01895.
7. 6,7-Dimethyl-8-(D-ribityl)lumazine => Riboflavin. 2 6,7-Dimethyl-8-(D-ribityl)lumazine <=> Riboflavin + 5-Amino-6-(1-D-ribitylamino)uracil (R00066, EC 2.5.1.9). Catalysed by riboflavin synthase: LV780_01875.
8. Riboflavin => FMN. ATP + Riboflavin <=> ADP + FMN (R00549, EC 2.7.1.26). Catalysed by riboflavin kinase / FMN adenylyltransferase: LV780_09880.
9. FMN => FAD. ATP + FMN <=> Diphosphate + FAD (R00161, EC 2.7.7.2). Catalysed by riboflavin kinase / FMN adenylyltransferase: LV780_09880.

[Pimeloyl-ACP biosynthesis, BioC-BioH pathway, malonyl-ACP => pimeloyl-ACP (module M00572, partly present)]
1. Malonyl-[acyl-carrier protein] => Malonyl-[acp] methyl ester. Reaction R09543. No gene is listed for this step.
2. Malonyl-[acp] methyl ester => 3-Ketoglutaryl-[acp] methyl ester. Malonyl-[acp] methyl ester + Malonyl-[acyl-carrier protein] <=> 3-Ketoglutaryl-[acp] methyl ester + CO2 + Acyl-carrier protein (R10115, EC 2.3.1.179, 2.3.1.41). Catalysed by 3-oxoacyl-[acyl-carrier-protein] synthase I: fabB (LV780_15995); 3-oxoacyl-[acyl-carrier-protein] synthase II: fabF (LV780_05000).
